AGORA2 Salmonella enterica subsp enterica serovar Enteritidis str 639672 46: Beta-alanine metabolism
Organism: Salmonella enterica subsp enterica serovar Enteritidis str 639672 46
4 reactions and 3 genes.

reaction | equation | compartment | EC | gene rule | PMID
ABUTD: Aminobutyraldehyde Dehydrogenase | 4-Aminobutanal + H2O + NAD+ → 4-Aminobutanoate + 2 H+ + NADH | cytosol | 1.2.1.-, 1.2.1.19, 1.2.1.3 | SEEE7246_RS44975 or SEEE7246_RS34840 | -
ABUTR: 4-Aminobutyraldehyde:nad[c]+ oxidoreductase | 4-Aminobutanal + H2O + NADP+ ⇌ 4-Aminobutanoate + 2 H+ + NADPH | cytosol | 1.2.1.3 | SEEE7246_RS44975 | -
ASP1DC: Aspartate 1-Decarboxylase | L-aspartate + H+ → beta-alanine + CO2 | cytosol | 4.1.1.11, 4.1.1.15 | 910418.3.1997.peg | -
BAMPPALDOX: Beta-Aminopropion Aldehyde:NAD+ Oxidoreductase | beta-Aminopropion aldehyde + H2O + NAD+ → beta-alanine + 2 H+ + NADH | cytosol | - | SEEE7246_RS44975 | -